Model Exported from COBRA Toolbox (hongzhonglu/yeast_GEM_multi_omics_analysis): Starch and sucrose metabolism
Organism: Saccharomyces cerevisiae S288C
8 reactions and 20 genes.

1. 1,3-beta-glucan synthase
   UDP-D-glucose -> (1->3)-beta-D-glucan + H+ + UDP  (cytoplasm)
   Genes: (RHO1 [YPR165W] and FKS1 [YLR342W]) or (RHO1 [YPR165W] and GSC2 [YGR032W]) or (RHO1 [YPR165W] and FKS3 [YMR306W])
   Note: MetaNetX ID curated (PR #220)

2. 1,6-beta-glucan synthase
   UDP-D-glucose -> (1->6)-beta-D-glucan + H+ + UDP  (cytoplasm)
   Genes: SKN1 [YGR143W] or KRE6 [YPR159W]

3. alpha,alpha-trehalose-phosphate synthase (UDP-forming)
   D-glucose 6-phosphate + UDP-D-glucose -> alpha,alpha-trehalose 6-phosphate + H+ + UDP  (cytoplasm)
   Genes: (TPS1 [YBR126C] and TPS2 [YDR074W] and TSL1 [YML100W]) or (TPS1 [YBR126C] and TPS2 [YDR074W] and TPS3 [YMR261C])
   Note: MetaNetX ID curated (PR #220)

4. trehalose-phosphatase
   alpha,alpha-trehalose 6-phosphate + H2O -> phosphate + trehalose  (cytoplasm)
   Genes: (TPS1 [YBR126C] and TPS2 [YDR074W] and TSL1 [YML100W]) or (TPS1 [YBR126C] and TPS2 [YDR074W] and TPS3 [YMR261C])

5. exo-1,3-beta-glucan glucohydrase
   (1->3)-beta-D-glucan + H2O -> D-glucose  (cytoplasm)
   Genes: EXG2 [YDR261C] or BGL2 [YGR282C] or EXG1 [YLR300W] or DSE4 [YNR067C] or SPR1 [YOR190W]

6. glycogen (starch) synthase
   UDP-D-glucose -> glycogen + H+ + UDP  (cytoplasm)
   Genes: (GSY1 [YFR015C] and GLG2 [YJL137C]) or (GSY1 [YFR015C] and GLG1 [YKR058W]) or (GLG2 [YJL137C] and GSY2 [YLR258W]) or (GLG1 [YKR058W] and GSY2 [YLR258W])
   Note: MetaNetX ID curated (PR #220) | model.S(610,399) curated (PR #222)

7. sucrose hydrolyzing enzyme
   H2O + sucrose -> D-fructose + D-glucose  (cytoplasm)
   Genes: SUC2 [YIL162W]

8. alpha-glucosidase
   H2O + 6-O-alpha-D-glucopyranosyl-D-fructofuranose -> D-fructose + D-glucose  (cytoplasm)